Porphyrin and chlorophyll metabolism in an organism or community that the file does not name
Subsystem of allOutput (diCenzo-GC/S_meliloti_pSymA_swapping), a genome-scale metabolic model of an organism or community that the file does not name. It holds 44 reactions and 32 genes.
The model file names no subsystems; reactions are grouped by the subsystem or pathway that their identifiers have in BiGG, VMH, KEGG or MetaCyc, so a group may be only a fragment of its pathway.

reaction | equation | compartment | EC | gene rule | PMID
rxn03491_c0: S-Adenosyl-L-methionine:1-precorrin-6Y C5,15-methyltransferase | 2 S-Adenosyl-L-methionine + Precorrin 6B <=> 2 H+ + CO2 + 2 S-Adenosyl-homocysteine + Precorrin 8 | cytosol | 2.1.1.132 | Annotated_BL225C.CDS.2965 or Annotated_BL225C.CDS.2965 | -
rxn03513_c0: S-Adenosyl-L-methionine:precorrin-3B C17-methyltransferase | S-Adenosyl-L-methionine + Precorrin 3B <=> 2 H+ + S-Adenosyl-homocysteine + Precorrin 4 | cytosol | 2.1.1.131 | Annotated_BL225C.CDS.8892 or Annotated_BL225C.CDS.9883 | -
rxn04047_c0: precorrin-3B C17-methyltransferase | S-Adenosyl-L-methionine + Cobalt-precorrin 3 <=> H+ + S-Adenosyl-homocysteine + Cobalt-precorrin 4 | cytosol | 2.1.1.131 | Annotated_BL225C.CDS.8892 or Annotated_BL225C.CDS.9883 | -
rxn07588_c0: rxn07588 | S-Adenosyl-L-methionine + Cobalt-precorrin 6B <=> H+ + S-Adenosyl-homocysteine + Cobalt-precorrin 7 | cytosol | 2.1.1.-, 2.1.1.132 | Annotated_BL225C.CDS.2965 | -
rxn07589_c0: rxn07589 | S-Adenosyl-L-methionine + Cobalt-precorrin 7 <=> CO2 + S-Adenosyl-homocysteine + Cobalt-precorrin 8 | cytosol | 2.1.1.196 | Annotated_BL225C.CDS.2965 | -
rxn02287_c0: S-Adenosyl-L-methionine:uroporphyrin-III C-methyltransferase | 2 S-Adenosyl-L-methionine + UroporphyrinogenIII <=> 2 H+ + 2 S-Adenosyl-homocysteine + Precorrin 2 | cytosol | 2.1.1.107 | Annotated_BL225C.CDS.8241 or Annotated_BL225C.CDS.5575 or Annotated_BL225C.CDS.8891 | -
rxn02775_c0: S-Adenosyl-L-methionine:precorrin-4 C20-methyltransferase | H+ + S-Adenosyl-L-methionine + Precorrin 2 <=> S-Adenosyl-homocysteine + Precorrin 3A | cytosol | 2.1.1.130 | Annotated_BL225C.CDS.9884 | -
rxn03514_c0: S-adenosyl-L-methionine:precorrin-4 C11 methyltransferase | S-Adenosyl-L-methionine + Precorrin 4 <=> H+ + S-Adenosyl-homocysteine + Precorrin 5 | cytosol | 2.1.1.133 | Annotated_BL225C.CDS.9880 | -
rxn03534_c0: Precorrin 5 <=> Precorrin 6X | H2O + S-Adenosyl-L-methionine + Precorrin 5 <=> 2 H+ + Acetate + S-Adenosyl-homocysteine + Precorrin 6A | cytosol | 2.1.1.152 | Annotated_BL225C.CDS.9887 | -
rxn04048_c0: cobalt-precorrin-4 methyltransferase | S-Adenosyl-L-methionine + Cobalt-precorrin 4 <=> S-Adenosyl-homocysteine + Cobalt-precorrin 5 | cytosol | 2.1.1.133 | Annotated_BL225C.CDS.9880 | -
rxn07586_c0: rxn07586 | H2O + Cobalt-precorrin 5 <=> H+ + Acetaldehyde + Cobalt-precorrin 5B | cytosol | 3.7.1.12 | Annotated_BL225C.CDS.8892 | -
rxn03492_c0: precorrin-6Y:NADP+ oxidoreductase | NADP + Precorrin 6B <=> NADPH + H+ + Precorrin 6A | cytosol | 1.3.1.54 | Annotated_BL225C.CDS.9882 | -
rxn02774_c0: S-Adenosyl-L-methionine:uroporphyrin-III C-methyltransferase | NAD + Precorrin 2 <=> NADH + H+ + Sirohydrochlorin | cytosol | 1.3.1.76 | (Annotated_BL225C.CDS.8241 or Annotated_BL225C.CDS.5575 or Annotated_BL225C.CDS.8891) or (Annotated_BL225C.CDS.8241 or Annotated_BL225C.CDS.5575) | -
rxn02056_c0: S-Adenosyl-L-methionine:uroporphyrin-III C-methyltransferase | 2 H+ + Siroheme <=> Fe2+ + Sirohydrochlorin | cytosol | 4.99.1.4 | Annotated_BL225C.CDS.8241 or Annotated_BL225C.CDS.5575 | -
rxn00224_c0: Protoporphyrin ferro-lyase | Fe2+ + Protoporphyrin <=> 2 H+ + Heme | cytosol | 4.99.1.1 | Annotated_BL225C.CDS.9767 | -
rxn08707_c0: Heme O synthase | H2O + Farnesyldiphosphate + Heme <=> PPi + hemeO | cytosol | 2.5.1.- | Annotated_BL225C.CDS.566 | -
rxn04052_c0: precorrin-8X methylmutase | Cobalt-precorrin 8 <=> Cobyrinate | cytosol | 5.4.1.2, 5.4.99.60 | Annotated_BL225C.CDS.9885 | -
rxn06979_c0: rxn06979 | 2 H2O + 2 ATP + 2 L-Glutamine + Cobyrinate <=> 2 H+ + 2 Phosphate + 2 ADP + 2 L-Glutamate + Cob(II)yrinate diamide | cytosol | 6.3.5.11 | Annotated_BL225C.CDS.8890 | -
rxn03540_c0: adenosylcobyric acid synthase (glutamine-hydrolysing) | 4 H2O + 4 ATP + 4 L-Glutamine + Adenosyl cobyrinate diamide <=> 4 H+ + 4 Phosphate + 4 ADP + 4 L-Glutamate + Adenosylcobyric acid | cytosol | 6.3.5.10 | Annotated_BL225C.CDS.8909 | -
rxn04384_c0: adenosylcobyric acid:(R)-1-aminopropan-2-yl phosphate ligase | ATP + Adenosylcobyric acid + (R)-1-Aminopropan-2-yl phosphate <=> 2 H+ + Phosphate + ADP + Adenosyl cobinamide phosphate | cytosol | 6.3.1.10 | Annotated_BL225C.CDS.8888 | -
rxn03536_c0: Adenosyl cobinamide kinase | ATP + Adenosyl cobinamide <=> H+ + ADP + Adenosyl cobinamide phosphate | cytosol | 2.7.1.156 | Annotated_BL225C.CDS.8905 | -
rxn03537_c0: Adenosyl cobinamide phosphate guanyltransferase | H+ + Adenosyl cobinamide phosphate + GTP <=> PPi + Adenosylcobinamide-GDP | cytosol | 2.7.7.62 | Annotated_BL225C.CDS.8905 | -
rxn03538_c0: Adenosylcobalamin 5'-phosphate synthase | alpha-Ribazole + Adenosylcobinamide-GDP <=> Calomide + GMP | cytosol | 2.7.8.26 | Annotated_BL225C.CDS.8769 | -
rxn08194_c0: cob(I)alamin adenosyltransferase | ATP + Cbl <=> Calomide + Triphosphate | cytosol | 2.5.1.17 | Annotated_BL225C.CDS.8902 or Annotated_BL225C.CDS.9604 | -
rxn03535_c0: ATP:cob(I)yrinic acid-a,c-diamide Cobeta-adenosyltransferase | ATP + Cob(I)yrinate diamide <=> Triphosphate + Adenosyl cobyrinate diamide | cytosol | 2.5.1.17 | Annotated_BL225C.CDS.8902 or Annotated_BL225C.CDS.9604 | -
rxn05029_c0: ATP:cobinamide Cobeta-adenosyltransferase | ATP + Cobinamide <=> Triphosphate + Adenosyl cobinamide | cytosol | 2.5.1.17 | Annotated_BL225C.CDS.8902 or Annotated_BL225C.CDS.9604 | -
rxn05054_c0: adenosylcobyric acid:(R)-1-aminopropan-2-ol ligase (ADP-forming) | ATP + Adenosylcobyric acid + 1-Aminopropan-2-ol <=> H+ + Phosphate + ADP + Adenosyl cobinamide | cytosol | 6.3.1.10 | Annotated_BL225C.CDS.8888 | -
rxn04413_c0: rxn04413 | Adenosyl cobinamide + GTP <=> H+ + GDP + Adenosyl cobinamide phosphate | cytosol | 2.7.1.156 | Annotated_BL225C.CDS.8905 | -
rxn10476_c0: cobaltochelatase | Co2+ + H2O + ATP + Hydrogenobyrinate diamide <=> 2 H+ + Phosphate + ADP + Cob(II)yrinate diamide | cytosol | 6.6.1.2 | Annotated_BL225C.CDS.9635 or Annotated_BL225C.CDS.9636 | -
rxn11650_c0: cob(II)yrinic acid-a,c-diamide:FMN oxidoreductase | 2 Cob(II)yrinate diamide + FMNH2 <=> 2 H+ + FMN + 2 Cob(I)yrinate diamide | cytosol | 1.16.8.1 | Annotated_BL225C.CDS.8727 | -
rxn03512_c0: Precorrin 8X 11,12-methylmutase | H+ + Precorrin 8 <=> Hydrogenobyrinate | cytosol | 5.4.1.2, 5.4.99.61 | Annotated_BL225C.CDS.9885 | -
rxn04050_c0: precorrin-6A reductase | NADPH + H+ + Cobalt-precorrin 6 <=> NADP + Cobalt-precorrin 6B | cytosol | 1.3.1.54 | Annotated_BL225C.CDS.9882 | -
rxn06937: L-Glutamyl-tRNA(Glu) synthetase | tRNA-Glu + H+ + ATP + L-Glutamine => PPi + AMP + L-Glutamyl-tRNA-Glu | cytosol | 6.1.1.17, 6.1.1.24 | Annotated_BL225C.CDS.9865 | -
rxn00029_c0: 5-Aminolevulinate hydro-lyase(adding 5-aminolevulinate and | 2 5-Aminolevulinate => 2 H2O + H+ + Porphobilinogen | cytosol | 4.2.1.24 | Annotated_BL225C.CDS.894 | -
rxn00060_c0: Porphobilinogen ammonia-lyase (polymerizing) | H2O + 4 Porphobilinogen => 4 NH3 + Hydroxymethylbilane | cytosol | 2.5.1.61, 4.3.1.8 | Annotated_BL225C.CDS.10040 | -
rxn02264_c0: Hydroxymethylbilane hydro-lyase(cyclizing) | Hydroxymethylbilane <=> H2O + UroporphyrinogenIII | cytosol | 4.2.1.75 | Annotated_BL225C.CDS.10041 | -
rxn02288_c0: Uroporphyrinogen-III carboxy-lyase | 4 H+ + UroporphyrinogenIII <=> 4 CO2 + CoproporphyrinogenIII | cytosol | 4.1.1.37 | Annotated_BL225C.CDS.10242 | -
rxn02303_c0: Coproporphyrinogen:oxygen oxidoreductase(decarboxylating) | 2 H+ + O2 + CoproporphyrinogenIII <=> 2 H2O + 2 CO2 + ProtoporphyrinogenIX | cytosol | 1.3.3.3 | Annotated_BL225C.CDS.1691 | -
rxn02304_c0: Protoporphyrinogen-IX:oxygen oxidoreductase | 3 O2 + 2 ProtoporphyrinogenIX => 6 H2O + 2 Protoporphyrin | cytosol | 1.3.3.4 | unknown gene | -
rxn04704_c0: coproporphyrinogen-III:S-adenosyl-L-methionine | 2 S-Adenosyl-L-methionine + CoproporphyrinogenIII <=> 2 CO2 + ProtoporphyrinogenIX + 2 L-Methionine + 2 5'-Deoxyadenosine | cytosol | 1.3.98.3, 1.3.99.22 | Annotated_BL225C.CDS.11700 | -
rxn02897_c0: Nicotinate-nucleotide:dimethylbenzimidazole | Dimethylbenzimidazole + Nicotinate ribonucleotide <=> H+ + alpha-Ribazole 5'-phosphate + Niacin | cytosol | 2.4.2.21 | Annotated_BL225C.CDS.8768 | -
rxn03150_c0: alpha-ribazole 5-phosphate phosphatase | H2O + alpha-Ribazole 5'-phosphate => H+ + Phosphate + alpha-Ribazole | cytosol | 3.1.3.73 | unknown gene | -
rxn03384_c0: Uroporphyrinogen I carboxy-lyase | 4 H+ + UroporphyrinogenI <=> 4 CO2 + CoproporphyrinogenI | cytosol | 4.1.1.37 | Annotated_BL225C.CDS.10242 | -
rxn04385_c0: L-threonine-O-3-phosphate carboxy-lyase | H+ + L-Threonine phosphate => CO2 + (R)-1-Aminopropan-2-yl phosphate | cytosol | 4.1.1.81 | Annotated_BL225C.CDS.8889 | -

Genes: Annotated_BL225C.CDS.2965, Annotated_BL225C.CDS.9882, Annotated_BL225C.CDS.8892, Annotated_BL225C.CDS.9883, Annotated_BL225C.CDS.8769, Annotated_BL225C.CDS.8909, Annotated_BL225C.CDS.8888, Annotated_BL225C.CDS.9865, Annotated_BL225C.CDS.8890, Annotated_BL225C.CDS.894, Annotated_BL225C.CDS.10040, Annotated_BL225C.CDS.9767, Annotated_BL225C.CDS.8241, Annotated_BL225C.CDS.5575, Annotated_BL225C.CDS.10041, Annotated_BL225C.CDS.8891, Annotated_BL225C.CDS.10242, Annotated_BL225C.CDS.1691, Annotated_BL225C.CDS.9884, Annotated_BL225C.CDS.8768, Annotated_BL225C.CDS.9885, Annotated_BL225C.CDS.9880, Annotated_BL225C.CDS.9887, Annotated_BL225C.CDS.8902, Annotated_BL225C.CDS.9604, Annotated_BL225C.CDS.8905, Annotated_BL225C.CDS.8889, Annotated_BL225C.CDS.11700, Annotated_BL225C.CDS.566, Annotated_BL225C.CDS.9635, Annotated_BL225C.CDS.9636, Annotated_BL225C.CDS.8727